modelSCE_Amylase (edkerk/pcSecYeastSpecies): Reactions with no subsystem (part 4 of 132)
Organism: Saccharomyces cerevisiae S288C
21266 reactions and 874 genes.

684. phosphoribosylpyrophosphate synthetase (r_0916_4)
   ATP + ribose-5-phosphate -> H+ + AMP + PRPP  (cytoplasm)
   Genes: PRS2 and PRS5

685. phosphoribosylpyrophosphate synthetase (r_0916_5)
   ATP + ribose-5-phosphate -> H+ + AMP + PRPP  (cytoplasm)
   Genes: PRS4 and PRS5

686. ribose-5-phosphate isomerase (r_0982_rvs)
   ribose-5-phosphate -> D-ribulose 5-phosphate  (cytoplasm)
   Genes: RKI1

687. yUMP synthetase (r_1095_2_fwd)
   uracil + ribose-5-phosphate -> H2O + pseudouridine 5'-phosphate  (cytoplasm)
   Genes: PUS2

688. yUMP synthetase (r_1095_2_rvs)
   H2O + pseudouridine 5'-phosphate -> uracil + ribose-5-phosphate  (cytoplasm)
   Genes: PUS2

689. yUMP synthetase (r_1095_3_fwd)
   uracil + ribose-5-phosphate -> H2O + pseudouridine 5'-phosphate  (cytoplasm)
   Genes: PUS4

690. yUMP synthetase (r_1095_3_rvs)
   H2O + pseudouridine 5'-phosphate -> uracil + ribose-5-phosphate  (cytoplasm)
   Genes: PUS4

691. yUMP synthetase (r_1095_4_fwd)
   uracil + ribose-5-phosphate -> H2O + pseudouridine 5'-phosphate  (cytoplasm)
   Genes: PUS1

692. yUMP synthetase (r_1095_4_rvs)
   H2O + pseudouridine 5'-phosphate -> uracil + ribose-5-phosphate  (cytoplasm)
   Genes: PUS1

693. uridine hydrolase (r_4045)
   H2O + uridine -> uracil + D-ribose  (cytoplasm)
   Genes: URH1

694. ribokinase (r_0969)
   ATP + D-ribose -> H+ + ADP + ribose-5-phosphate  (cytoplasm)
   Genes: RBK1

695. UDP-GlcNAc transferase (r_4674)
   UDP-N-acetyl-alpha-D-glucosamine + N-acetyl-D-diglucosaminyldiphosphodolichol -> UDP + N,N-diacetylchitobiosyldiphosphodolichol  (cytoplasm)
   Genes: ALG14 and ALG13

696. Mannosyltransferase (r_4675)
   GDP-alpha-D-mannose + N,N-diacetylchitobiosyldiphosphodolichol -> GDP + alpha-D-mannosyldiacetylchitobiosyldiphosphodolichol  (cytoplasm)
   Genes: ALG1

697. alpha-1,3-mannosyltransferase (r_4676)
   GDP-alpha-D-mannose + alpha-D-mannosyldiacetylchitobiosyldiphosphodolichol -> GDP + Mannose(2)GlucoseNAc(2)-PP-dolichol  (cytoplasm)
   Genes: ALG2

698. alpha-1,6-mannosyltransferase (r_4677)
   GDP-alpha-D-mannose + Mannose(2)GlucoseNAc(2)-PP-dolichol -> GDP + Mannose(3)GlucoseNAc(2)-PP-dolichol  (cytoplasm)
   Genes: ALG2

699. alpha-1,2-mannosyltransferase (r_4678)
   GDP-alpha-D-mannose + Mannose(3)GlucoseNAc(2)-PP-dolichol -> GDP + Mannose(4)GlucoseNAc(2)-PP-dolichol  (cytoplasm)
   Genes: ALG11

700. alpha-1,2-mannosyltransferase (r_4679)
   GDP-alpha-D-mannose + Mannose(4)GlucoseNAc(2)-PP-dolichol -> GDP + Mannose(5)GlucoseNAc(2)-PP-dolichol  (cytoplasm)
   Genes: ALG11

701. UDPglucose:dolichyl-phosphate beta-D-glucosyltransferase (r_4686)
   UDP-D-glucose + dolichyl phosphate -> UDP + dolichyl beta-D-glucosyl phosphate  (cytoplasm)
   Genes: ALG5

702. dehydrodolichyl diphosphate synthase (r_4669_2)
   13 isopentenyl diphosphate + farnesyl diphosphate -> 13 diphosphate + Dehydrodolichol diphosphate  (cytoplasm)
   Genes: RER2

703. isopentenyl-diphosphate D-isomerase (r_0667_fwd)
   isopentenyl diphosphate -> prenyl diphosphate(3-)  (cytoplasm)
   Genes: IDI1

704. isopentenyl-diphosphate D-isomerase (r_0667_rvs)
   prenyl diphosphate(3-) -> isopentenyl diphosphate  (cytoplasm)
   Genes: IDI1

705. mevalonate kinase (gtp) (r_0737)
   GTP + (R)-mevalonate -> H+ + GDP + (R)-5-phosphomevalonic acid  (cytoplasm)
   Genes: ERG12

706. mevalonate kinase (UTP) (r_0738)
   UTP + (R)-mevalonate -> H+ + UDP + (R)-5-phosphomevalonic acid  (cytoplasm)
   Genes: ERG12

707. hydroxymethylglutaryl CoA reductase (r_0558_2)
   2 H+ + 2 NADPH + 3-hydroxy-3-methylglutaryl-CoA -> 2 NADP(+) + coenzyme A + (R)-mevalonate  (cytoplasm)
   Genes: HMG1

708. malate synthase (r_0716_1)
   H2O + acetyl-CoA + glyoxylate -> H+ + coenzyme A + (S)-malate  (cytoplasm)
   Genes: DAL7

709. malate synthase (r_0716_2)
   H2O + acetyl-CoA + glyoxylate -> H+ + coenzyme A + (S)-malate  (cytoplasm)
   Genes: MLS1

710. serine O-acetyltransferase (r_0992_1)
   acetyl-CoA + L-serine -> coenzyme A + O-acetyl-L-serine  (cytoplasm)
   Genes: NAT1 and NAT2 and ARD1

711. serine O-acetyltransferase (r_0992_2)
   acetyl-CoA + L-serine -> coenzyme A + O-acetyl-L-serine  (cytoplasm)
   Genes: NAT1 and NAT2

712. diamine transaminase (r_1739)
   acetyl-CoA + spermine -> H+ + coenzyme A + N(1)-acetylspermine  (cytoplasm)
   Genes: PAA1

713. poylamine oxidase (r_0936)
   H2O + oxygen + N(1)-acetylspermine -> 3-aminopropanal + hydrogen peroxide + N(1)-acetylspermidine  (cytoplasm)
   Genes: FMS1

714. aldehyde dehydrogenase (3-aminopropanal, NAD) (r_0172_1)
   NAD + H2O + 3-aminopropanal -> 2 H+ + NADH + beta-alanine  (cytoplasm)
   Genes: HFD1

715. aldehyde dehydrogenase (3-aminopropanal, NAD) (r_0172_2)
   NAD + H2O + 3-aminopropanal -> 2 H+ + NADH + beta-alanine  (cytoplasm)
   Genes: ALD3

716. aldehyde dehydrogenase (3-aminopropanal, NAD) (r_0172_3)
   NAD + H2O + 3-aminopropanal -> 2 H+ + NADH + beta-alanine  (cytoplasm)
   Genes: ALD2

717. polyamine oxidase (r_0929)
   H2O + oxygen + N(1)-acetylspermidine -> 3-aminopropanal + hydrogen peroxide + N-acetylputrescine  (cytoplasm)
   Genes: FMS1

718. spermidine acetyltransferase (r_2050)
   acetyl-CoA + spermidine -> H+ + coenzyme A + N(1)-acetylspermidine  (cytoplasm)

719. fatty-acyl-CoA synthase (n-C18:0CoA) (r_2141)
   24 H+ + 16 NADPH + acetyl-CoA + 8 malonyl-CoA -> 8 H2O + 16 NADP(+) + 8 coenzyme A + 8 carbon dioxide + stearoyl-CoA  (cytoplasm)
   Genes: FAS1 and FAS2

720. D-amino-acid N-acetyltransferase HPA3 (DNT) (EC 2.3.1.36) (EC 2.3.1.48) (Histone and other protein acetyltransferase 3) (r_4340_fwd)
   acetyl-CoA + [protein]-L-lysine -> H+ + coenzyme A + [protein]-N(6)-acetyl-L-lysine  (cytoplasm)
   Genes: HPA3

721. D-amino-acid N-acetyltransferase HPA3 (DNT) (EC 2.3.1.36) (EC 2.3.1.48) (Histone and other protein acetyltransferase 3) (r_4340_rvs)
   H+ + coenzyme A + [protein]-N(6)-acetyl-L-lysine -> acetyl-CoA + [protein]-L-lysine  (cytoplasm)
   Genes: HPA3

722. Amino-Acid N-Acetyltransferase (r_4380)
   H+ + coenzyme A + N-acetyl-L-cysteine <-> acetyl-CoA + L-cysteine  (cytoplasm)

723. thiazole phosphate synthesis (xylulose 5-phosphate) (r_2071)
   H+ + L-glycine + L-cysteine + O-acetyl-L-homoserine + D-xylulose 5-phosphate -> pyruvate + 3 H2O + ammonium + carbon dioxide + gamma-aminobutyrate + acetate + 4-methyl-5-(2-phosphonooxyethyl)thiazole  (cytoplasm)

724. tyrosine transaminase (r_2119_rvs)
   pyruvate + L-tyrosine -> L-alanine + 3-(4-hydroxyphenyl)pyruvate  (cytoplasm)
   Genes: ARO9

725. 4-Hydroxyphenylpyruvate:oxygen oxidoreductase (hydroxylating,decarboxylating) (r_4485)
   oxygen + 3-(4-hydroxyphenyl)pyruvate -> carbon dioxide + homogentisate  (cytoplasm)

726. Homogentisate:oxygen 1,2-oxidoreductase (decyclizing) (r_4486)
   oxygen + homogentisate -> H+ + 4-maleylacetoacetate  (cytoplasm)

727. 4-Maleylacetoacetate cis-trans-isomerase (r_4487)
   4-maleylacetoacetate -> 4-fumarylacetoacetate  (cytoplasm)

728. 4-fumarylacetoacetate fumarylhydrolase (r_4488)
   H2O + 4-fumarylacetoacetate -> H+ + fumarate + acetoacetate  (cytoplasm)

729. Acetoacetate:CoA ligase (AMP-forming) (r_4396)
   coenzyme A + ATP + acetoacetate -> AMP + acetoacetyl-CoA + diphosphate  (cytoplasm)

730. 4-hydroxy-4-methyl-2-oxoglutarate pyruvate-lyase (pyruvate-forming) (r_4184_rvs)
   2 pyruvate -> 4-hydroxy-4-methyl-2-oxoglutarate  (cytoplasm)
   Genes: YER010C

731. 4-hydroxy-4-methyl-2-oxoglutarate pyruvate-lyase (pyruvate-forming) (r_4184_fwd)
   4-hydroxy-4-methyl-2-oxoglutarate -> 2 pyruvate  (cytoplasm)
   Genes: YER010C

732. D-serine ammonia-lyase (r_4248_rvs)
   pyruvate + ammonium -> D-Serine  (cytoplasm)
   Genes: DSD1

733. D-serine ammonia-lyase (r_4248_fwd)
   D-Serine -> pyruvate + ammonium  (cytoplasm)
   Genes: DSD1

734. pyruvate:pyruvate acetaldehydetransferase (decarboxylating); (S)-2-acetolactate pyruvate-lyase (carboxylating) (r_4579)
   2 pyruvate + H+ -> carbon dioxide + (2S)-2-acetolactate  (cytoplasm)

735. D-O-Phosphoserine phosphohydrolase (r_4407)
   H2O + O-phosphonatooxy-D-serine(2-) <-> phosphate + D-Serine  (cytoplasm)

736. L-cysteinylglycine dipeptidase (r_4214_rvs)
   L-glycine + L-cysteine -> H2O + L-cysteinylglycine  (cytoplasm)
   Genes: DUG1

737. phosphoglucosamine mutase (r_0890_rvs)
   alpha-D-glucosamine 6-phosphate -> alpha-D-glucosamine 1-phosphate  (cytoplasm)
   Genes: PCM1

738. phosphoglucosamine mutase (r_0890_fwd)
   alpha-D-glucosamine 1-phosphate -> alpha-D-glucosamine 6-phosphate  (cytoplasm)
   Genes: PCM1

739. phosphoacetylglucosamine mutase (r_0882_fwd)
   N-acetyl-D-glucosamine 6-phosphate -> N-acetyl-alpha-D-glucosamine 1-phosphate  (cytoplasm)
   Genes: PCM1

740. phosphoacetylglucosamine mutase (r_0882_rvs)
   N-acetyl-alpha-D-glucosamine 1-phosphate -> N-acetyl-D-glucosamine 6-phosphate  (cytoplasm)
   Genes: PCM1

741. UDP-N-acetylglucosamine diphosphorylase (r_1069_fwd)
   H+ + UTP + N-acetyl-alpha-D-glucosamine 1-phosphate -> diphosphate + UDP-N-acetyl-alpha-D-glucosamine  (cytoplasm)
   Genes: QRI1

742. chitin synthase (r_0272_1)
   UDP-N-acetyl-alpha-D-glucosamine -> H+ + UDP + chitin  (cytoplasm)
   Genes: CHS3

743. [1,4-(N-Acetyl-beta-D-glucosaminyl)]n glycanohydrolase (r_4331_1_fwd)
   H2O + chitin -> N-Acetyl-D-glucosamine  (cytoplasm)
   Genes: CTS2

744. [1,4-(N-Acetyl-beta-D-glucosaminyl)]n glycanohydrolase (r_4331_1_rvs)
   N-Acetyl-D-glucosamine -> H2O + chitin  (cytoplasm)
   Genes: CTS2

745. [1,4-(N-Acetyl-beta-D-glucosaminyl)]n glycanohydrolase (r_4331_2_fwd)
   H2O + chitin -> N-Acetyl-D-glucosamine  (cytoplasm)
   Genes: CTS1

746. [1,4-(N-Acetyl-beta-D-glucosaminyl)]n glycanohydrolase (r_4331_2_rvs)
   N-Acetyl-D-glucosamine -> H2O + chitin  (cytoplasm)
   Genes: CTS1

747. chitin synthase (r_0272_2)
   UDP-N-acetyl-alpha-D-glucosamine -> H+ + UDP + chitin  (cytoplasm)
   Genes: CHS2

748. chitin synthase (r_0272_3)
   UDP-N-acetyl-alpha-D-glucosamine -> H+ + UDP + chitin  (cytoplasm)
   Genes: CHS1

749. UDP-N-acetylglucosamine diphosphorylase (r_1069_rvs)
   diphosphate + UDP-N-acetyl-alpha-D-glucosamine -> H+ + UTP + N-acetyl-alpha-D-glucosamine 1-phosphate  (cytoplasm)
   Genes: QRI1

750. CTP synthase (NH3) (r_0307_1)
   ammonium + ATP + UTP -> 2 H+ + phosphate + ADP + CTP  (cytoplasm)
   Genes: URA7

751. CTP synthase (NH3) (r_0307_2)
   ammonium + ATP + UTP -> 2 H+ + phosphate + ADP + CTP  (cytoplasm)
   Genes: URA8

752. galactose-1-phosphate uridylyltransferase (r_0459)
   H+ + UTP + alpha-D-galactose 1-phosphate -> diphosphate + UDP-D-galactose  (cytoplasm)
   Genes: GAL7

753. UDPglucose 4-epimerase (r_1070_rvs)
   UDP-D-galactose -> UDP-D-glucose  (cytoplasm)
   Genes: GAL10

754. glycogen (starch) synthase (r_0510_1)
   UDP-D-glucose + H2O -> H+ + UDP + glycogen  (cytoplasm)
   Genes: GSY1 and GLG2

755. glucan 1,4-alpha-glucosidase (r_0463)
   H2O + glycogen -> D-glucose  (cytoplasm)
   Genes: GDB1

756. hexokinase (D-glucose:ATP) (r_0534_2)
   ATP + D-glucose -> H+ + ADP + D-glucose 6-phosphate  (cytoplasm)
   Genes: GLK1

757. glucose-6-phosphate isomerase (r_0467_fwd)
   D-glucose 6-phosphate -> D-fructose 6-phosphate  (cytoplasm)
   Genes: PGI1

758. mannose-6-phosphate isomerase (r_0723_rvs)
   D-fructose 6-phosphate -> D-mannose 6-phosphate  (cytoplasm)
   Genes: PMI40

759. mannose-6-phosphate isomerase (r_0723_fwd)
   D-mannose 6-phosphate -> D-fructose 6-phosphate  (cytoplasm)
   Genes: PMI40

760. phosphofructokinase (r_0886_1)
   ATP + D-fructose 6-phosphate -> H+ + ADP + D-fructose 1,6-bisphosphate  (cytoplasm)
   Genes: PFK2 Closed in the default model.

761. fructose-bisphosphate aldolase (r_0450_fwd)
   D-fructose 1,6-bisphosphate -> dihydroxyacetone phosphate + glyceraldehyde 3-phosphate  (cytoplasm)
   Genes: FBA1

762. phosphofructokinase (r_0886_2)
   ATP + D-fructose 6-phosphate -> H+ + ADP + D-fructose 1,6-bisphosphate  (cytoplasm)
   Genes: PFK1 and PFK2

763. D-tagatose 6-phosphate 4-epimerase (r_4394)
   D-tagatofuranose 6-phosphate <-> D-fructose 6-phosphate  (cytoplasm)

764. phosphomannomutase (r_0902_rvs)
   D-mannose 6-phosphate -> D-mannose 1-phosphate  (cytoplasm)
   Genes: SEC53

765. mannose-1-phosphate guanylyltransferase (r_0722)
   H+ + GTP + D-mannose 1-phosphate -> diphosphate + GDP-alpha-D-mannose  (cytoplasm)
   Genes: PSA1

766. beta-1,4 mannosyltransferase (r_0228)
   GDP-alpha-D-mannose + N,N'-diacetylchitobiosyldiphosphodolichol -> GDP + beta-D-mannosyldiacetylchitobiosyldiphosphodolichol  (cytoplasm)
   Genes: ALG1

767. phosphomannomutase (r_0902_fwd)
   D-mannose 1-phosphate -> D-mannose 6-phosphate  (cytoplasm)
   Genes: SEC53

768. myo-inositol-1-phosphate synthase (r_0758)
   D-glucose 6-phosphate -> 1D-myo-inositol 1-phosphate  (cytoplasm)
   Genes: INO1

769. myo-inositol 1-phosphatase (r_0757_1)
   H2O + 1D-myo-inositol 1-phosphate -> phosphate + myo-inositol  (cytoplasm)
   Genes: INM2

770. myo-inositol 1-phosphatase (r_0757_2)
   H2O + 1D-myo-inositol 1-phosphate -> phosphate + myo-inositol  (cytoplasm)
   Genes: INM1

771. phosphoglucomutase (r_0888_1_fwd)
   D-glucose 6-phosphate -> D-glucose 1-phosphate  (cytoplasm)
   Genes: PGM2

772. phosphoglucomutase (r_0888_1_rvs)
   D-glucose 1-phosphate -> D-glucose 6-phosphate  (cytoplasm)
   Genes: PGM2

773. phosphoglucomutase (r_0888_2_fwd)
   D-glucose 6-phosphate -> D-glucose 1-phosphate  (cytoplasm)
   Genes: PGM1

774. phosphoglucomutase (r_0888_2_rvs)
   D-glucose 1-phosphate -> D-glucose 6-phosphate  (cytoplasm)
   Genes: PGM1

775. UDPglucose--hexose-1-phosphate uridylyltransferase (r_1071_rvs)
   UDP-D-galactose + D-glucose 1-phosphate -> UDP-D-glucose + alpha-D-galactose 1-phosphate  (cytoplasm)
   Genes: GAL7

776. UDPglucose--hexose-1-phosphate uridylyltransferase (r_1071_fwd)
   UDP-D-glucose + alpha-D-galactose 1-phosphate -> UDP-D-galactose + D-glucose 1-phosphate  (cytoplasm)
   Genes: GAL7

777. UTP-glucose-1-phosphate uridylyltransferase (r_1084_1_fwd)
   H+ + UTP + D-glucose 1-phosphate -> UDP-D-glucose + diphosphate  (cytoplasm)
   Genes: YHL012W

778. glycogen (starch) synthase (r_0510_2)
   UDP-D-glucose + H2O -> H+ + UDP + glycogen  (cytoplasm)
   Genes: GSY1 and GLG1

779. glycogen phosphorylase (r_0511)
   phosphate + glycogen -> D-glucose 1-phosphate  (cytoplasm)
   Genes: GPH1

780. UTP-glucose-1-phosphate uridylyltransferase (r_1084_2_fwd)
   H+ + UTP + D-glucose 1-phosphate -> UDP-D-glucose + diphosphate  (cytoplasm)
   Genes: UGP1

781. glycogen (starch) synthase (r_0510_3)
   UDP-D-glucose + H2O -> H+ + UDP + glycogen  (cytoplasm)
   Genes: GLG2 and GSY2

782. glycogen (starch) synthase (r_0510_4)
   UDP-D-glucose + H2O -> H+ + UDP + glycogen  (cytoplasm)
   Genes: GLG1 and GSY2

783. UDP-glucose:ergosterol glucosyltransferase (r_1068)
   UDP-D-glucose + ergosterol -> H+ + UDP + ergosterol 3-beta-D-glucoside  (cytoplasm)
   Genes: ATG26

784. UDPglucose 4-epimerase (r_1070_fwd)
   UDP-D-glucose -> UDP-D-galactose  (cytoplasm)
   Genes: GAL10

785. UTP-glucose-1-phosphate uridylyltransferase (r_1084_1_rvs)
   UDP-D-glucose + diphosphate -> H+ + UTP + D-glucose 1-phosphate  (cytoplasm)
   Genes: YHL012W

786. nucleoside triphosphatase (r_0805)
   H2O + UTP -> H+ + UDP + phosphate  (cytoplasm)
   Genes: YND1

787. UTP-glucose-1-phosphate uridylyltransferase (r_1084_2_rvs)
   UDP-D-glucose + diphosphate -> H+ + UTP + D-glucose 1-phosphate  (cytoplasm)
   Genes: UGP1

788. hexokinase (D-glucose:ATP) (r_0534_3)
   ATP + D-glucose -> H+ + ADP + D-glucose 6-phosphate  (cytoplasm)
   Genes: HXK1

789. hexokinase (D-glucose:ATP) (r_0534_4)
   ATP + D-glucose -> H+ + ADP + D-glucose 6-phosphate  (cytoplasm)
   Genes: HXK2

790. ATP:D-glucose 6-phosphotransferase (r_4235)
   ATP + D-glucose -> ADP + D-glucose 6-phosphate  (cytoplasm)
   Genes: EMI2 Closed in the default model.

791. sucrose glucohydrolase (r_4317_rvs)
   D-glucose + D-fructose -> H2O + sucrose  (cytoplasm)
   Genes: IMA2

792. sucrose glucohydrolase (r_4317_fwd)
   H2O + sucrose -> D-glucose + D-fructose  (cytoplasm)
   Genes: IMA2

793. hexokinase (D-fructose:ATP) (r_0533_1)
   ATP + D-fructose -> H+ + ADP + D-fructose 6-phosphate  (cytoplasm)
   Genes: NGK1

794. hexokinase (D-fructose:ATP) (r_0533_2)
   ATP + D-fructose -> H+ + ADP + D-fructose 6-phosphate  (cytoplasm)
   Genes: HXK1

795. hexokinase (D-fructose:ATP) (r_0533_3)
   ATP + D-fructose -> H+ + ADP + D-fructose 6-phosphate  (cytoplasm)
   Genes: HXK2

796. D-Mannitol:NAD+ 2-oxidoreductase (r_4183_1_rvs)
   H+ + NADH + D-fructose -> NAD + Mannitol  (cytoplasm)
   Genes: DSF1

797. D-Mannitol:NAD+ 2-oxidoreductase (r_4183_1_fwd)
   NAD + Mannitol -> H+ + NADH + D-fructose  (cytoplasm)
   Genes: DSF1

798. D-Mannitol:NAD+ 2-oxidoreductase (r_4183_2_rvs)
   H+ + NADH + D-fructose -> NAD + Mannitol  (cytoplasm)
   Genes: MAN2

799. D-Mannitol:NAD+ 2-oxidoreductase (r_4183_2_fwd)
   NAD + Mannitol -> H+ + NADH + D-fructose  (cytoplasm)
   Genes: MAN2

800. ATP:D-fructose 6-phosphotransferase (r_4283)
   ATP + D-fructose -> H+ + ADP + beta-D-Fructose 6-phosphate  (cytoplasm)
   Genes: NGK1

801. ATP:D-fructose-6-phosphate 2-phosphotransferase (r_4282)
   ATP + beta-D-Fructose 6-phosphate -> H+ + ADP + beta-D-fructose 2,6-bisphosphate  (cytoplasm)
   Genes: YLR345W

802. Isomaltose 6-alpha-D-glucanohydrolase (r_4318_rvs)
   D-glucose + alpha-D-Glucose -> H2O + Isomaltose  (cytoplasm)
   Genes: IMA2

803. Isomaltose 6-alpha-D-glucanohydrolase (r_4318_fwd)
   H2O + Isomaltose -> D-glucose + alpha-D-Glucose  (cytoplasm)
   Genes: IMA2

804. Dextrin 6-alpha-D-glucanohydrolase (r_4319_rvs)
   2 D-glucose -> 2 H2O + Dextrin  (cytoplasm)
   Genes: IMA2

805. Dextrin 6-alpha-D-glucanohydrolase (r_4319_fwd)
   2 H2O + Dextrin -> 2 D-glucose  (cytoplasm)
   Genes: IMA2

806. beta-glucosidase (methyl-alpha-D-glucoside) (r_4390)
   H2O + methyl alpha-D-glucopyranoside <-> D-glucose + methanol  (cytoplasm)

807. ATP:alpha-D-glucose 6-phosphotransferase (r_4285)
   ATP + alpha-D-Glucose -> H+ + ADP + alpha-D-Glucose 6-phosphate  (cytoplasm)
   Genes: NGK1

808. alpha-D-Glucose 6-phosphate ketol-isomerase (r_4288_fwd)
   alpha-D-Glucose 6-phosphate -> beta-D-Glucose 6-phosphate  (cytoplasm)
   Genes: YMR099C

809. alpha-D-Glucose 6-phosphate ketol-isomerase (r_4288_rvs)
   beta-D-Glucose 6-phosphate -> alpha-D-Glucose 6-phosphate  (cytoplasm)
   Genes: YMR099C

810. Oligo-1,6-glucosidase IMA2 (EC 3.2.1.10) (Alpha-glucosidase) (Isomaltase 2) (r_4338_rvs)
   2 alpha-D-Glucose -> H2O + Starch  (cytoplasm)
   Genes: IMA2

811. Oligo-1,6-glucosidase IMA2 (EC 3.2.1.10) (Alpha-glucosidase) (Isomaltase 2) (r_4338_fwd)
   H2O + Starch -> 2 alpha-D-Glucose  (cytoplasm)
   Genes: IMA2

812. stachyose synthase (r_4586)
   sucrose + stachyose -> 2 raffinose  (cytoplasm)

813. N-Acetyle-Glucoseamine-transferase (r_4701)
   UDP-N-acetyl-alpha-D-glucosamine + 1-phosphatidyl-1D-myo-inositol (1-16:0, 2-18:1) -> H+ + UDP + 6-(N-acetyl-alpha-D-glucosaminyl)-1-phosphatidyl-1D-myo-inositol  (cytoplasm)
   Genes: GPI1 and GPI2 and SPT14 and GPI15 and GPI19 and ERI1

814. GPI-anchor assembly, step 2 (r_4702)
   H2O + 6-(N-acetyl-alpha-D-glucosaminyl)-1-phosphatidyl-1D-myo-inositol -> H+ + acetate + 6-(alpha-D-glucosaminyl)-1-phosphatidyl-1D-myo-inositol  (cytoplasm)
   Genes: GPI12

815. transketolase 2 (r_1050_2_fwd)
   D-erythrose 4-phosphate + D-xylulose 5-phosphate -> D-fructose 6-phosphate + glyceraldehyde 3-phosphate  (cytoplasm)
   Genes: TKL1

816. phosphofructokinase (s7p) (r_0887_1)
   ATP + sedoheptulose 7-phosphate -> H+ + ADP + sedoheptulose 1,7-bisphosphate  (cytoplasm)
   Genes: PFK2

817. sedoheptulose bisphosphatase (r_2126)
   sedoheptulose 1,7-bisphosphate -> phosphate + sedoheptulose 7-phosphate  (cytoplasm)
   Genes: SHB17

818. phosphofructokinase (s7p) (r_0887_2)
   ATP + sedoheptulose 7-phosphate -> H+ + ADP + sedoheptulose 1,7-bisphosphate  (cytoplasm)
   Genes: PFK1 and PFK2

819. aspartate kinase (r_0215)
   ATP + L-aspartate -> ADP + 4-phospho-L-aspartate  (cytoplasm)
   Genes: HOM3

820. aspartate-semialdehyde dehydrogenase (r_0219)
   H+ + NADPH + 4-phospho-L-aspartate -> phosphate + NADP(+) + L-aspartate 4-semialdehyde  (cytoplasm)
   Genes: HOM2

821. homoserine dehydrogenase (NADH) (r_0546)
   H+ + NADH + L-aspartate 4-semialdehyde -> NAD + L-homoserine  (cytoplasm)
   Genes: HOM6

822. homoserine kinase (r_0548)
   ATP + L-homoserine -> H+ + ADP + O-phospho-L-homoserine  (cytoplasm)
   Genes: THR1

823. threonine synthase (r_1041)
   H2O + O-phospho-L-homoserine -> phosphate + L-threonine  (cytoplasm)
   Genes: THR4

824. L-threonine deaminase (r_0692)
   L-threonine -> ammonium + 2-oxobutanoate  (cytoplasm)
   Genes: CHA1

825. threonine aldolase (r_1040)
   L-threonine -> acetaldehyde + L-glycine  (cytoplasm)
   Genes: GLY1

826. Cys-Gly metallodipeptidase DUG1 (EC 3.4.13.-) (Deficient in utilization of glutathione protein 1) (GSH degradosomal complex subunit DUG1) (r_4215_rvs)
   L-glycine + S-Substituted L-cysteine -> H2O + R-S-Cysteinylglycine  (cytoplasm)
   Genes: DUG1

827. Cys-Gly metallodipeptidase DUG1 (EC 3.4.13.-) (Deficient in utilization of glutathione protein 1) (GSH degradosomal complex subunit DUG1) (r_4215_fwd)
   H2O + R-S-Cysteinylglycine -> L-glycine + S-Substituted L-cysteine  (cytoplasm)
   Genes: DUG1

828. Thiamine thiazole synthase (Thiazole biosynthetic enzyme) (r_4252_fwd)
   NAD + L-glycine + Sulfur donor -> 3 H2O + nicotinamide + ADP-5-ethyl-4-methylthiazole-2-carboxylate  (cytoplasm)
   Genes: THI4

829. nicotinamidase (r_0781)
   H2O + nicotinamide -> ammonium + nicotinate  (cytoplasm)
   Genes: PNC1

830. nicotinamide N-methyltransferase (r_0782)
   S-adenosyl-L-methionine + nicotinamide -> S-adenosyl-L-homocysteine + 1-methylnicotinamide  (cytoplasm)
   Genes: NNT1

831. S-adenosyl-L-methionine:carnosine N-methyltransferase (r_4312_rvs)
   H+ + S-adenosyl-L-homocysteine + anserine -> S-adenosyl-L-methionine + carnosine  (cytoplasm)
   Genes: YNL092W

832. S-adenosyl-methionine delta-24-sterol-c-methyltransferase (r_0986)
   S-adenosyl-L-methionine + zymosterol -> H+ + S-adenosyl-L-homocysteine + fecosterol  (cytoplasm)
   Genes: ERG6

833. C-8 sterol isomerase (r_0243)
   fecosterol -> episterol  (cytoplasm)
   Genes: ERG2

834. C-5 sterol desaturase (r_0242)
   H+ + NADPH + oxygen + episterol -> 2 H2O + NADP(+) + ergosta-5,7,24(28)-trien-3beta-ol  (cytoplasm)
   Genes: ERG3

835. C-22 sterol desaturase (NADP) (r_0233)
   H+ + NADPH + oxygen + ergosta-5,7,24(28)-trien-3beta-ol -> 2 H2O + NADP(+) + ergosta-5,7,22,24(28)-tetraen-3beta-ol  (cytoplasm)
   Genes: ERG5

836. trans-aconitate 3-methyltransferase (r_1046)
   S-adenosyl-L-methionine + trans-aconitate -> S-adenosyl-L-homocysteine + (2E)-3-(methoxycarbonyl)pent-2-enedioic acid  (cytoplasm)
   Genes: TMT1

837. uroporphyrinogen methyltransferase (r_1082)
   2 S-adenosyl-L-methionine + uroporphyrinogen III -> H+ + 2 S-adenosyl-L-homocysteine + precorrin-2  (cytoplasm)
   Genes: MET1

838. sirohydrochlorin dehydrogenase (r_0998)
   NAD + precorrin-2 -> H+ + NADH + sirohydrochlorin  (cytoplasm)
   Genes: MET8

839. sirohydrochlorin ferrochetalase (r_0999)
   sirohydrochlorin + iron(2+) -> 3 H+ + siroheme  (cytoplasm)
   Genes: MET8

840. cholestenol delta-isomerase, lumped reaction (r_1682)
   oxygen + S-adenosyl-L-methionine + zymosterol -> H+ + 2 H2O + S-adenosyl-L-homocysteine + ergosta-5,7,22,24(28)-tetraen-3beta-ol  (cytoplasm)

841. Cytochrome c lysine N-methyltransferase 1 (EC 2.1.1.59) (r_4192_fwd)
   S-adenosyl-L-methionine + [cytochrome c]-L-lysine -> H+ + S-adenosyl-L-homocysteine + [cytochrome c]-N6-methyl-L-lysine  (cytoplasm)
   Genes: CTM1

842. S-Adenosyl-L-methionine:protein-C-terminal-S-farnesyl-L-cysteine O-methyltransferase (r_4233_fwd)
   S-adenosyl-L-methionine + Protein C-terminal S-farnesyl-L-cysteine -> S-adenosyl-L-homocysteine + Protein C-terminal S-farnesyl-L-cysteine methyl ester  (cytoplasm)
   Genes: STE14

843. S-adenosyl-L-methionine:carnosine N-methyltransferase (r_4312_fwd)
   S-adenosyl-L-methionine + carnosine -> H+ + S-adenosyl-L-homocysteine + anserine  (cytoplasm)
   Genes: YNL092W

844. Thiamine thiazole synthase (Thiazole biosynthetic enzyme) (r_4252_rvs)
   3 H2O + nicotinamide + ADP-5-ethyl-4-methylthiazole-2-carboxylate -> NAD + L-glycine + Sulfur donor  (cytoplasm)
   Genes: THI4

845. threonyl-tRNA synthetase (r_1042)
   ATP + L-threonine + tRNA(Thr) -> AMP + diphosphate + Thr-tRNA(Thr)  (cytoplasm)
   Genes: THS1

846. r_YAL060W_peptide_translation
   1534 H2O + 767 ATP + 767 GTP + 24 Ala-tRNA(Ala) + 8 Arg-tRNA(Arg) + 10 Asn-tRNA(Asn) + 22 Asp-tRNA(Asp) + 11 Cys-tRNA(Cys) + 10 Gln-tRNA(Gln) + 25 Glu-tRNA(Glu) + 36 Gly-tRNA(Gly) + 17 His-tRNA(His) + 28 Ile-tRNA(Ile) + 27 Leu-tRNA(Leu) + 31 Lys-tRNA(Lys) + 12 Met-tRNA(Met) + 14 Phe-tRNA(Phe) + 19 Pro-tRNA(Pro) + 26 Ser-tRNA(Ser) + 16 Thr-tRNA(Thr) + 5 Trp-tRNA(Trp) + 6 Tyr-tRNA(Tyr) + 36 Val-tRNA(Val) -> 1534 H+ + 1534 phosphate + 767 ADP + 767 GDP + 24 tRNA(Ala) + 8 tRNA(Arg) + 10 tRNA(Asn) + 22 tRNA(Asp) + 11 tRNA(Cys) + 10 tRNA(Gln) + 25 tRNA(Glu) + 36 tRNA(Gly) + 17 tRNA(His) + 28 tRNA(Ile) + 27 tRNA(Leu) + 31 tRNA(Lys) + 12 tRNA(Met) + 14 tRNA(Phe) + 19 tRNA(Pro) + 26 tRNA(Ser) + 16 tRNA(Thr) + 5 tRNA(Trp) + 6 tRNA(Tyr) + 36 tRNA(Val) + YAL060W_peptide  (cytoplasm)

847. YAL060W folding into c (YAL060W_folding_c)
   YAL060W_peptide -> YAL060W_folding  (cytoplasm)

848. r_0003_fwd_complex_formation
   YAL060W_folding -> r_0003_fwd_complex  (cytoplasm)

849. r_0003_rvs_complex_formation
   YAL060W_folding -> r_0003_rvs_complex  (cytoplasm)

850. YAL060W Misfolding (YAL060W_misfold_c)
   YAL060W_folding -> YAL060W_misfolding  (cytoplasm)

851. YAL060W Misfolding (YAL060W_degradation_misfolding_c)
   YAL060W_misfolding -> YAL060W_subunit  (cytoplasm)

852. r_YAL060W_subunit_degradation
   496 H2O + 496 ATP + YAL060W_subunit -> 496 H+ + 496 phosphate + 25 L-glutamate + 12 L-methionine + 24 L-alanine + 10 L-glutamine + 496 ADP + 22 L-aspartate + 36 L-glycine + 8 L-arginine + 10 L-asparagine + 26 L-serine + 11 L-cysteine + 17 L-histidine + 28 L-isoleucine + 19 L-proline + 16 L-threonine + 5 L-tryptophan + 6 L-tyrosine + 27 L-leucine + 31 L-lysine + 14 L-phenylalanine + 36 L-valine  (cytoplasm)

853. ATP:L-arginine Nomega-phosphotransferase (r_4366)
   H+ + ADP + N(omega)-phospho-L-arginine <-> ATP + L-arginine  (cytoplasm)

854. seryl-tRNA synthetase (r_0995_2)
   ATP + L-serine + tRNA(Ser) -> AMP + diphosphate + Ser-tRNA(Ser)  (cytoplasm)
   Genes: DIA4

855. r_YAL061W_peptide_translation
   1674 H2O + 837 ATP + 837 GTP + 36 Ala-tRNA(Ala) + 22 Arg-tRNA(Arg) + 17 Asn-tRNA(Asn) + 25 Asp-tRNA(Asp) + 14 Cys-tRNA(Cys) + 6 Gln-tRNA(Gln) + 34 Glu-tRNA(Glu) + 37 Gly-tRNA(Gly) + 18 His-tRNA(His) + 32 Ile-tRNA(Ile) + 32 Leu-tRNA(Leu) + 23 Lys-tRNA(Lys) + 11 Met-tRNA(Met) + 12 Phe-tRNA(Phe) + 18 Pro-tRNA(Pro) + 17 Ser-tRNA(Ser) + 21 Thr-tRNA(Thr) + 5 Trp-tRNA(Trp) + 12 Tyr-tRNA(Tyr) + 26 Val-tRNA(Val) -> 1674 H+ + 1674 phosphate + 837 ADP + 837 GDP + 36 tRNA(Ala) + 22 tRNA(Arg) + 17 tRNA(Asn) + 25 tRNA(Asp) + 14 tRNA(Cys) + 6 tRNA(Gln) + 34 tRNA(Glu) + 37 tRNA(Gly) + 18 tRNA(His) + 32 tRNA(Ile) + 32 tRNA(Leu) + 23 tRNA(Lys) + 11 tRNA(Met) + 12 tRNA(Phe) + 18 tRNA(Pro) + 17 tRNA(Ser) + 21 tRNA(Thr) + 5 tRNA(Trp) + 12 tRNA(Tyr) + 26 tRNA(Val) + YAL061W_peptide  (cytoplasm)

856. YAL061W folding into c (YAL061W_folding_c)
   YAL061W_peptide -> YAL061W_folding  (cytoplasm)

857. r_4153_fwd_complex_formation
   YAL061W_folding -> r_4153_fwd_complex  (cytoplasm)

858. r_4153_rvs_complex_formation
   YAL061W_folding -> r_4153_rvs_complex  (cytoplasm)

859. r_4154_fwd_complex_formation
   YAL061W_folding -> r_4154_fwd_complex  (cytoplasm)

860. r_4154_rvs_complex_formation
   YAL061W_folding -> r_4154_rvs_complex  (cytoplasm)

861. YAL061W Misfolding (YAL061W_misfold_c)
   YAL061W_folding -> YAL061W_misfolding  (cytoplasm)

862. YAL061W Misfolding (YAL061W_degradation_misfolding_c)
   YAL061W_misfolding -> YAL061W_subunit  (cytoplasm)

863. r_YAL061W_subunit_degradation
   542 H2O + 542 ATP + YAL061W_subunit -> 542 H+ + 542 phosphate + 34 L-glutamate + 11 L-methionine + 36 L-alanine + 6 L-glutamine + 542 ADP + 25 L-aspartate + 37 L-glycine + 22 L-arginine + 17 L-asparagine + 17 L-serine + 14 L-cysteine + 18 L-histidine + 32 L-isoleucine + 18 L-proline + 21 L-threonine + 5 L-tryptophan + 12 L-tyrosine + 32 L-leucine + 23 L-lysine + 12 L-phenylalanine + 26 L-valine  (cytoplasm)

864. ATP:L-threonyl,bicarbonate adenylyltransferase (r_4247)
   ATP + bicarbonate + L-threonine -> H2O + diphosphate + L-Threonylcarbamoyladenylate  (cytoplasm)
   Genes: SUA5

865. threonylcarbamoyladenylate synthase (r_4654)
   ATP + bicarbonate + L-threonine -> H2O + diphosphate + TC-AMP  (cytoplasm)

866. L-tryptophan:oxygen 2,3-oxidoreductase (decyclizing) (r_0694)
   oxygen + L-tryptophan -> N-formyl-L-kynurenine  (cytoplasm)
   Genes: BNA2

867. N-formyl-L-kynurenine amidohydrolase (r_0762)
   H2O + N-formyl-L-kynurenine -> H+ + formate + L-kynurenine  (cytoplasm)
   Genes: BNA7

868. kynurenine 3-monooxygenase (r_0671)
   H+ + NADPH + oxygen + L-kynurenine -> H2O + NADP(+) + 3-hydroxy-L-kynurenine  (cytoplasm)
   Genes: BNA4

869. 3-hydroxy-L-kynurenine hydrolase (r_0045)
   H2O + 3-hydroxy-L-kynurenine -> 3-hydroxyanthranilate + L-alanine  (cytoplasm)
   Genes: BNA5

870. 3-hydroxyanthranilate 3,4-dioxygenase (r_0058)
   oxygen + 3-hydroxyanthranilate -> H+ + 2-amino-3-carboxymuconate-6-semialdehyde  (cytoplasm)
   Genes: BNA1

871. spontaneous 2-amino-3-carboxymuconate-6-semialdehyde to quinolinate (r_2114)
   2-amino-3-carboxymuconate-6-semialdehyde -> H2O + quinolinate  (cytoplasm)

872. tryptophanyl-tRNA synthetase (r_1057)
   ATP + L-tryptophan + tRNA(Trp) -> AMP + diphosphate + Trp-tRNA(Trp)  (cytoplasm)
   Genes: WRS1

873. r_YAL062W_peptide_translation
   1834 H2O + 917 ATP + 917 GTP + 40 Ala-tRNA(Ala) + 16 Arg-tRNA(Arg) + 21 Asn-tRNA(Asn) + 21 Asp-tRNA(Asp) + 6 Cys-tRNA(Cys) + 18 Gln-tRNA(Gln) + 34 Glu-tRNA(Glu) + 46 Gly-tRNA(Gly) + 4 His-tRNA(His) + 30 Ile-tRNA(Ile) + 27 Leu-tRNA(Leu) + 31 Lys-tRNA(Lys) + 11 Met-tRNA(Met) + 21 Phe-tRNA(Phe) + 14 Pro-tRNA(Pro) + 37 Ser-tRNA(Ser) + 23 Thr-tRNA(Thr) + 6 Trp-tRNA(Trp) + 15 Tyr-tRNA(Tyr) + 37 Val-tRNA(Val) -> 1834 H+ + 1834 phosphate + 917 ADP + 917 GDP + 40 tRNA(Ala) + 16 tRNA(Arg) + 21 tRNA(Asn) + 21 tRNA(Asp) + 6 tRNA(Cys) + 18 tRNA(Gln) + 34 tRNA(Glu) + 46 tRNA(Gly) + 4 tRNA(His) + 30 tRNA(Ile) + 27 tRNA(Leu) + 31 tRNA(Lys) + 11 tRNA(Met) + 21 tRNA(Phe) + 14 tRNA(Pro) + 37 tRNA(Ser) + 23 tRNA(Thr) + 6 tRNA(Trp) + 15 tRNA(Tyr) + 37 tRNA(Val) + YAL062W_peptide  (cytoplasm)

874. D-aminoacyl-tRNA deacylase (DTD) (EC 3.1.1.96) (D-tyrosyl-tRNA(Tyr) deacylase) (Gly-tRNA(Ala) deacylase) (EC 3.1.1.-) (r_4219_rvs)
   H+ + tRNA(Tyr) + D-tyrosine -> H2O + D-tyrosyl-tRNA(Tyr)  (cytoplasm)
   Genes: DTD1

875. D-aminoacyl-tRNA deacylase (DTD) (EC 3.1.1.96) (D-tyrosyl-tRNA(Tyr) deacylase) (Gly-tRNA(Ala) deacylase) (EC 3.1.1.-) (r_4219_fwd)
   H2O + D-tyrosyl-tRNA(Tyr) -> H+ + tRNA(Tyr) + D-tyrosine  (cytoplasm)
   Genes: DTD1

876. valyl-tRNA synthetase (r_1089)
   ATP + L-valine + tRNA(Val) -> AMP + diphosphate + Val-tRNA(Val)  (cytoplasm)
   Genes: VAS1

877. r_YAR015W_peptide_translation
   1230 H2O + 615 ATP + 615 GTP + 19 Ala-tRNA(Ala) + 12 Arg-tRNA(Arg) + 9 Asn-tRNA(Asn) + 21 Asp-tRNA(Asp) + Cys-tRNA(Cys) + 9 Gln-tRNA(Gln) + 26 Glu-tRNA(Glu) + 19 Gly-tRNA(Gly) + 6 His-tRNA(His) + 22 Ile-tRNA(Ile) + 29 Leu-tRNA(Leu) + 29 Lys-tRNA(Lys) + 4 Met-tRNA(Met) + 11 Phe-tRNA(Phe) + 13 Pro-tRNA(Pro) + 20 Ser-tRNA(Ser) + 19 Thr-tRNA(Thr) + 5 Trp-tRNA(Trp) + 12 Tyr-tRNA(Tyr) + 21 Val-tRNA(Val) -> 1230 H+ + 1230 phosphate + 615 ADP + 615 GDP + 19 tRNA(Ala) + 12 tRNA(Arg) + 9 tRNA(Asn) + 21 tRNA(Asp) + tRNA(Cys) + 9 tRNA(Gln) + 26 tRNA(Glu) + 19 tRNA(Gly) + 6 tRNA(His) + 22 tRNA(Ile) + 29 tRNA(Leu) + 29 tRNA(Lys) + 4 tRNA(Met) + 11 tRNA(Phe) + 13 tRNA(Pro) + 20 tRNA(Ser) + 19 tRNA(Thr) + 5 tRNA(Trp) + 12 tRNA(Tyr) + 21 tRNA(Val) + YAR015W_peptide  (cytoplasm)

878. r_YAR035W_peptide_translation
   2754 H2O + 1377 ATP + 1377 GTP + 53 Ala-tRNA(Ala) + 46 Arg-tRNA(Arg) + 31 Asn-tRNA(Asn) + 48 Asp-tRNA(Asp) + 11 Cys-tRNA(Cys) + 36 Gln-tRNA(Gln) + 29 Glu-tRNA(Glu) + 33 Gly-tRNA(Gly) + 19 His-tRNA(His) + 32 Ile-tRNA(Ile) + 67 Leu-tRNA(Leu) + 26 Lys-tRNA(Lys) + 10 Met-tRNA(Met) + 33 Phe-tRNA(Phe) + 30 Pro-tRNA(Pro) + 56 Ser-tRNA(Ser) + 52 Thr-tRNA(Thr) + 10 Trp-tRNA(Trp) + 27 Tyr-tRNA(Tyr) + 39 Val-tRNA(Val) -> 2754 H+ + 2754 phosphate + 1377 ADP + 1377 GDP + 53 tRNA(Ala) + 46 tRNA(Arg) + 31 tRNA(Asn) + 48 tRNA(Asp) + 11 tRNA(Cys) + 36 tRNA(Gln) + 29 tRNA(Glu) + 33 tRNA(Gly) + 19 tRNA(His) + 32 tRNA(Ile) + 67 tRNA(Leu) + 26 tRNA(Lys) + 10 tRNA(Met) + 33 tRNA(Phe) + 30 tRNA(Pro) + 56 tRNA(Ser) + 52 tRNA(Thr) + 10 tRNA(Trp) + 27 tRNA(Tyr) + 39 tRNA(Val) + YAR035W_peptide  (cytoplasm)

879. r_YAR071W_peptide_translation
   1874 H2O + 937 ATP + 937 GTP + 29 Ala-tRNA(Ala) + 15 Arg-tRNA(Arg) + 33 Asn-tRNA(Asn) + 34 Asp-tRNA(Asp) + 9 Cys-tRNA(Cys) + 15 Gln-tRNA(Gln) + 24 Glu-tRNA(Glu) + 29 Gly-tRNA(Gly) + 9 His-tRNA(His) + 23 Ile-tRNA(Ile) + 35 Leu-tRNA(Leu) + 26 Lys-tRNA(Lys) + 9 Met-tRNA(Met) + 26 Phe-tRNA(Phe) + 13 Pro-tRNA(Pro) + 39 Ser-tRNA(Ser) + 37 Thr-tRNA(Thr) + 7 Trp-tRNA(Trp) + 28 Tyr-tRNA(Tyr) + 28 Val-tRNA(Val) -> 1874 H+ + 1874 phosphate + 937 ADP + 937 GDP + 29 tRNA(Ala) + 15 tRNA(Arg) + 33 tRNA(Asn) + 34 tRNA(Asp) + 9 tRNA(Cys) + 15 tRNA(Gln) + 24 tRNA(Glu) + 29 tRNA(Gly) + 9 tRNA(His) + 23 tRNA(Ile) + 35 tRNA(Leu) + 26 tRNA(Lys) + 9 tRNA(Met) + 26 tRNA(Phe) + 13 tRNA(Pro) + 39 tRNA(Ser) + 37 tRNA(Thr) + 7 tRNA(Trp) + 28 tRNA(Tyr) + 28 tRNA(Val) + YAR071W_peptide  (cytoplasm)

880. YAR071W signal peptide recognition (YAR071W_co_translation_TC_sec_SRPC_complex)
   YAR071W_peptide -> YAR071W_translocate_1  (cytoplasm)

881. YAR071W signal peptide recognition (YAR071W_co_translation_TC_sec_SRC_complex)
   YAR071W_translocate_1 -> YAR071W_translocate_2  (cytoplasm)

882. Biding of YAR071W-SRPC-SRC to the translocator SEC61C SRCPC and SRC dissociation (YAR071W_co_translation_TC_sec_SEC61C_complex)
   2 H2O + 2 GTP + YAR071W_translocate_2 -> H+ + 2 phosphate + 2 GDP + YAR071W_translocate_3  (cytoplasm)

883. Biding of YAR071W-SRPC-SRC to the translocator SEC61C alternative SRCPC and SRC dissociation (YAR071W_co_translation_TC_sec_SSH1C_complex)
   2 H2O + 2 GTP + YAR071W_translocate_2 -> H+ + 2 phosphate + 2 GDP + YAR071W_translocate_3  (cytoplasm)

884. r_YBL011W_peptide_translation
   3042 H2O + 1521 ATP + 1521 GTP + 50 Ala-tRNA(Ala) + 38 Arg-tRNA(Arg) + 33 Asn-tRNA(Asn) + 36 Asp-tRNA(Asp) + 9 Cys-tRNA(Cys) + 21 Gln-tRNA(Gln) + 63 Glu-tRNA(Glu) + 38 Gly-tRNA(Gly) + 19 His-tRNA(His) + 55 Ile-tRNA(Ile) + 65 Leu-tRNA(Leu) + 59 Lys-tRNA(Lys) + 20 Met-tRNA(Met) + 38 Phe-tRNA(Phe) + 37 Pro-tRNA(Pro) + 64 Ser-tRNA(Ser) + 37 Thr-tRNA(Thr) + 4 Trp-tRNA(Trp) + 24 Tyr-tRNA(Tyr) + 50 Val-tRNA(Val) -> 3042 H+ + 3042 phosphate + 1521 ADP + 1521 GDP + 50 tRNA(Ala) + 38 tRNA(Arg) + 33 tRNA(Asn) + 36 tRNA(Asp) + 9 tRNA(Cys) + 21 tRNA(Gln) + 63 tRNA(Glu) + 38 tRNA(Gly) + 19 tRNA(His) + 55 tRNA(Ile) + 65 tRNA(Leu) + 59 tRNA(Lys) + 20 tRNA(Met) + 38 tRNA(Phe) + 37 tRNA(Pro) + 64 tRNA(Ser) + 37 tRNA(Thr) + 4 tRNA(Trp) + 24 tRNA(Tyr) + 50 tRNA(Val) + YBL011W_peptide  (cytoplasm)

885. YBL011W_Post_translation_PSTA_sec_RAC_complex
   YBL011W_peptide -> YBL011W_translocate_1  (cytoplasm)

886. YBL011W_Post_translation_PSTA_sec_Ssa1_Ydj1_Snl1_complex
   H2O + ATP + YBL011W_translocate_1 -> H+ + phosphate + ADP + YBL011W_translocate_2  (cytoplasm)

887. YBL011W_Post_translation_PSTA_sec_SEC61SEC63C_complex
   YBL011W_translocate_2 -> YBL011W_translocate_3  (cytoplasm)

888. r_YBL013W_peptide_translation
   1610 H2O + 805 ATP + 805 GTP + 35 Ala-tRNA(Ala) + 32 Arg-tRNA(Arg) + 19 Asn-tRNA(Asn) + 20 Asp-tRNA(Asp) + 9 Cys-tRNA(Cys) + 19 Gln-tRNA(Gln) + 16 Glu-tRNA(Glu) + 25 Gly-tRNA(Gly) + 8 His-tRNA(His) + 21 Ile-tRNA(Ile) + 50 Leu-tRNA(Leu) + 22 Lys-tRNA(Lys) + 10 Met-tRNA(Met) + 17 Phe-tRNA(Phe) + 25 Pro-tRNA(Pro) + 23 Ser-tRNA(Ser) + 23 Thr-tRNA(Thr) + 2 Trp-tRNA(Trp) + 7 Tyr-tRNA(Tyr) + 19 Val-tRNA(Val) -> 1610 H+ + 1610 phosphate + 805 ADP + 805 GDP + 35 tRNA(Ala) + 32 tRNA(Arg) + 19 tRNA(Asn) + 20 tRNA(Asp) + 9 tRNA(Cys) + 19 tRNA(Gln) + 16 tRNA(Glu) + 25 tRNA(Gly) + 8 tRNA(His) + 21 tRNA(Ile) + 50 tRNA(Leu) + 22 tRNA(Lys) + 10 tRNA(Met) + 17 tRNA(Phe) + 25 tRNA(Pro) + 23 tRNA(Ser) + 23 tRNA(Thr) + 2 tRNA(Trp) + 7 tRNA(Tyr) + 19 tRNA(Val) + YBL013W_peptide  (cytoplasm)

889. r_YBL015W_peptide_translation
   2110 H2O + 1055 ATP + 1055 GTP + 40 Ala-tRNA(Ala) + 26 Arg-tRNA(Arg) + 30 Asn-tRNA(Asn) + 34 Asp-tRNA(Asp) + 4 Cys-tRNA(Cys) + 14 Gln-tRNA(Gln) + 33 Glu-tRNA(Glu) + 34 Gly-tRNA(Gly) + 20 His-tRNA(His) + 33 Ile-tRNA(Ile) + 44 Leu-tRNA(Leu) + 34 Lys-tRNA(Lys) + 14 Met-tRNA(Met) + 22 Phe-tRNA(Phe) + 34 Pro-tRNA(Pro) + 28 Ser-tRNA(Ser) + 27 Thr-tRNA(Thr) + 5 Trp-tRNA(Trp) + 13 Tyr-tRNA(Tyr) + 38 Val-tRNA(Val) -> 2110 H+ + 2110 phosphate + 1055 ADP + 1055 GDP + 40 tRNA(Ala) + 26 tRNA(Arg) + 30 tRNA(Asn) + 34 tRNA(Asp) + 4 tRNA(Cys) + 14 tRNA(Gln) + 33 tRNA(Glu) + 34 tRNA(Gly) + 20 tRNA(His) + 33 tRNA(Ile) + 44 tRNA(Leu) + 34 tRNA(Lys) + 14 tRNA(Met) + 22 tRNA(Phe) + 34 tRNA(Pro) + 28 tRNA(Ser) + 27 tRNA(Thr) + 5 tRNA(Trp) + 13 tRNA(Tyr) + 38 tRNA(Val) + YBL015W_peptide  (cytoplasm)

890. YBL015W folding into c (YBL015W_folding_c)
   YBL015W_peptide -> YBL015W_folding  (cytoplasm)

891. r_0111_complex_formation
   YBL015W_folding -> r_0111_complex  (cytoplasm)

892. r_4039_fwd_complex_formation
   YBL015W_folding -> r_4039_fwd_complex  (cytoplasm)

893. r_4039_rvs_complex_formation
   YBL015W_folding -> r_4039_rvs_complex  (cytoplasm)

894. YBL015W Misfolding (YBL015W_misfold_c)
   YBL015W_folding -> YBL015W_misfolding  (cytoplasm)

895. YBL015W Misfolding (YBL015W_degradation_misfolding_c)
   YBL015W_misfolding -> YBL015W_subunit  (cytoplasm)